One subsystem of iFX1172 (FengxuSysbio/eciFX1172), a genome-scale metabolic model of an organism or community that the file does not name: 5 reactions and 4 genes.
The model file names no subsystems; reactions are grouped by the subsystem or pathway that their identifiers have in BiGG, VMH, KEGG or MetaCyc, so a group may be only a fragment of its pathway.

1. 4-Hydroxyphenylpyruvate:oxygen oxidoreductase, EC 1.13.11.27
   3-(4-Hydroxyphenyl)pyruvate + O2 → CO2 + Homogentisate  (cytoplasm)
   Genes: GA0070618_2512
   Note: Included by getModelFromHomology

2. Homogentisate:oxygen 1,2-oxidoreductase (decyclizing), EC 1.13.11.5
   Homogentisate + O2 → 4-Maleylacetoacetate + H+  (cytoplasm)
   Genes: GA0070618_2502
   Note: Added via addRxnsGenesMets()

3. maleylacetoacetate isomerase, EC 5.2.1.2
   4-Maleylacetoacetate → 4-Fumarylacetoacetate  (cytoplasm)
   Note: Added via addRxnsGenesMets()

4. fumarylacetoacetase, EC 3.7.1.2
   4-Fumarylacetoacetate + H2O → Acetoacetate + Fumarate + H+  (cytoplasm)
   Genes: GA0070618_2504
   Note: Included by getModelFromHomology

5. 3-fumarylpyruvate hydrolase, EC 3.7.1.20
   3-fumarylpyruvate + H2O → Fumarate + H+ + Pyruvate  (cytoplasm)
   Genes: GA0070618_0594
   Note: Included by getModelFromHomology

Genes: GA0070618_2512, GA0070618_2504, GA0070618_0594, GA0070618_2502

Subsystem: Tyrosine metabolism